One subsystem of AGORA2 Cutibacterium acnes HL082PA2, a genome-scale metabolic model of Cutibacterium acnes HL082PA2, version 2.01: 14 reactions and 19 genes.

reaction | equation | compartment | EC | gene rule | PMID
3-deoxy-D-arabino-heptulosonate 7-phosphate synthetase | D-Erythrose 4-phosphate + H2O + Phosphoenolpyruvate → 2-Dehydro-3-deoxy-D-arabino-heptonate 7-phosphate + phosphate | cytosol | 4.1.2.15 | unknown genes and HMPREF9619_RS06565 | -
3-dehydroquinate synthase | 2-Dehydro-3-deoxy-D-arabino-heptonate 7-phosphate → 3-Dehydroquinate + phosphate | cytosol | 4.2.3.4 | WP_002512667.1 or WP_002513529.1 or HMPREF9619_RS08540 | -
3-dehydroquinate dehydratase, irreversible | 3-Dehydroquinate → 3-Dehydroshikimate + H2O | cytosol | 4.2.1.10 | HMPREF9619_RS10630 or WP_002514685.1 | -
shikimate dehydrogenase | 3-Dehydroshikimate + H+ + NADPH ⇌ NADP+ + Shikimate | cytosol | 1.1.1.25 | HMPREF9619_RS08525 or WP_002513532.1 | -
shikimate kinase | ATP + Shikimate → ADP + H+ + Shikimate 5-phosphate | cytosol | 2.7.1.71 | 765121.3.502_1.peg | -
3-phosphoshikimate 1-carboxyvinyltransferase | Phosphoenolpyruvate + Shikimate 5-phosphate ⇌ 5-O-(1-Carboxyvinyl)-3-phosphoshikimate + phosphate | cytosol | 2.5.1.19 | 765121.3.411.peg | -
chorismate synthase | 5-O-(1-Carboxyvinyl)-3-phosphoshikimate → chorismate + phosphate | cytosol | 4.2.3.5 | 765121.3.503_9.peg | -
chorismate mutase | chorismate → Prephenate | cytosol | 5.4.99.5 | 765121.3.2348_10.peg | -
L-arogenate:2-oxoglutarate aminotransferase | L-Arogenate + Oxaloacetate ⇌ L-aspartate + Prephenate | cytosol | 2.6.1.57 | 765121.3.1632_17.peg or 765121.3.1633_17.peg or 765121.3.532_20.peg | -
2-hydroxy-6-ketonona-2,4-dienedioic acid hydrolase | H2O + 2-Hydroxy-6-oxonona-2,4-diene-1,9-dioate → H+ + 2-Oxopent-4-enoate + Succinate | cytosol | 3.7.1.- | HMPREF9619_RS01740 | -
2-hydroxy-6-ketononotrienedioate hydrolase | H2O + 2-hydroxy-6-ketononatrienedioate → Fumarate + H+ + 2-Oxopent-4-enoate | cytosol | 3.7.1.14 | HMPREF9619_RS01740 | -
Phenylalanine Transaminase | 2-Oxoglutarate + L-phenylalanine ⇌ L-glutamate + keto-phenylpyruvate | cytosol | 2.6.1.1, 2.6.1.42, 2.6.1.5, 2.6.1.57, 2.6.1.58, 2.6.1.9 | 765121.3.1632_17.peg or 765121.3.1633_17.peg or 765121.3.532_20.peg | -
Phenylpyruvate:Oxygen Oxidoreductase (Hydroxylating, Decarboxylating) | O2 + keto-phenylpyruvate → 2-Hydroxyphenylacetate + CO2 | cytosol | 1.13.11.27 | HMPREF9619_RS01960 or HMPREF9619_RS01960 | -
L-Phenylalanine ammonia-lyase | L-phenylalanine ⇌ trans-Cinnamate + Ammonium | cytosol | - | HMPREF9619_RS10060 or WP_002514604.1 | -

Genes: 765121.3.2348_10.peg, 765121.3.503_9.peg, HMPREF9619_RS06565, WP_002512667.1, WP_002513529.1, HMPREF9619_RS08540, HMPREF9619_RS10630, WP_002514685.1, HMPREF9619_RS01740, 765121.3.1632_17.peg, 765121.3.1633_17.peg, 765121.3.532_20.peg, HMPREF9619_RS01960, 765121.3.411.peg, HMPREF9619_RS10060, WP_002514604.1, HMPREF9619_RS08525, WP_002513532.1, 765121.3.502_1.peg

Subsystem: Phenylalanine metabolism